iTSA525 (Wheaties91/ctherm_tsacch_coculture): Pantothenate and CoA biosynthesis
Organism: an organism or community that the file does not name
6 reactions and 5 genes.

reaction | equation | compartment | EC | gene rule | PMID
3-methyl-2-oxobutanoatehydroxymethyltransferase | H2O + 3-Methyl-2-oxobutanoate + 5,10-Methylenetetrahydrofolate → 5,6,7,8-Tetrahydrofolate + 2-Dehydropantoate | cytoplasm | 2.1.2.11 | 3__methyl__2__oxobutanoate_hydroxymethyltransferase | -
pantothenate kinase | ATP + (R)-Pantothenate → H+ + ADP + D-4'-Phosphopantothenate | cytoplasm | 2.7.1.33 | putative_transcriptional_acitvator,_Baf_family | -
phosphopantothenate-cysteineligase | ATP + L-Cysteine + D-4'-Phosphopantothenate → H+ + Diphosphate + AMP + N-((R)-4-Phosphopantothenoyl)-L-cysteine | cytoplasm | 6.3.2.5 | phosphopantothenoylcysteine_decarboxylase/phosphopantothenate/cysteine_ligase | -
phosphopantothenoylcysteinedecarboxylase | H+ + N-((R)-4-Phosphopantothenoyl)-L-cysteine → CO2 + Pantetheine 4'-phosphate | cytoplasm | 4.1.1.36 | phosphopantothenoylcysteine_decarboxylase/phosphopantothenate/cysteine_ligase | -
pantetheine-phosphateadenylyltransferase | H+ + ATP + Pantetheine 4'-phosphate → Diphosphate + Dephospho-CoA | cytoplasm | 2.7.7.3 | Phosphopantetheine_adenylyltransferase | -
dephospho-CoAkinase | ATP + Dephospho-CoA → H+ + CoA + ADP | cytoplasm | 2.7.1.24 | Dephospho__CoA_kinase | -

Genes: Dephospho__CoA_kinase, 3__methyl__2__oxobutanoate_hydroxymethyltransferase, putative_transcriptional_acitvator,_Baf_family, phosphopantothenoylcysteine_decarboxylase/phosphopantothenate/cysteine_ligase, Phosphopantetheine_adenylyltransferase